Glycerophospholipid metabolism in Helicobacter pylori 26695 (part 1 of 2)
Subsystem of Helicobacter pylori 26695 (Bhagyasri20/ScRNA_seq), a genome-scale metabolic model of Helicobacter pylori 26695. It holds 177 reactions and 14 genes.
The model file names no subsystems; reactions are grouped by the subsystem or pathway that their identifiers have in BiGG, VMH, KEGG or MetaCyc, so a group may be only a fragment of its pathway.

1. Diacylglycerol kinase (n-C12:0)
   1,2-Diacyl-sn-glycerol (didodecanoyl, n-C12:0) + ATP-energy -> ADP + H+ + 1,2-didodecanoyl-sn-glycerol 3-phosphate  (cytosol)
   Genes: 85962.8.peg.732

2. Phospholipase A1 (phosphatidate, n-C12:0)
   H2O + 1,2-didodecanoyl-sn-glycerol 3-phosphate -> 2-dodecanoyl-sn-glycerol 3-phosphate + Laurate + H+  (cytosol)
   Genes: 85962.8.peg.525

3. Phospholipase A2 (phosphatidate, n-C12:0)
   H2O + 1,2-didodecanoyl-sn-glycerol 3-phosphate -> 1-Dodecanoyl-Glycero-3-Phosphate + Laurate + H+  (cytosol)
   Genes: 85962.8.peg.525

4. 1-tetradecanoyl-sn-glycerol 3-phosphate O-acyltransferase (n-C12:0), EC 2.3.1.51
   1-Dodecanoyl-Glycero-3-Phosphate + Dodecanoyl-ACP (n-C12:0ACP) -> Acyl carrier protein + 1,2-didodecanoyl-sn-glycerol 3-phosphate  (cytosol)
   Genes: 85962.8.peg.1411

5. 2-methylbutanoyl-CoA[acyl-carrier-protein] transferase
   (R)2-methylbutyrylCoA + Acyl carrier protein <-> 2-methylbutanoyl-ACP,2-methylbutyryl-ACP + CoA  (cytosol)
   Genes: 85962.8.peg.95

6. 14-methyl-hexa-decanoyl-ACP[acyl-carrier-protein] transferase
   14-methyl-hexa-decanoyl-ACP + CoA <-> Acyl carrier protein + Fa12coa,Anteiso-C17:0 CoA Anteisoheptadecanoyl-CoA  (cytosol)
   Genes: 85962.8.peg.95

7. 12-methyl-tetra-decanoyl-ACP[acyl-carrier-protein] transferase
   12-methyl-tetra-decanoyl-ACP + CoA <-> Acyl carrier protein + Fa4coa,Anteiso-C15:0 CoA Anteisopentadecanoyl-CoA  (cytosol)
   Genes: 85962.8.peg.95

8. 2-methylpropionyl-CoA[acyl-carrier-protein] transferase
   Acyl carrier protein + Isobutylyrl-CoA <-> 2-methylpropionyl-ACP,isobutyryl-ACP + CoA  (cytosol)
   Genes: 85962.8.peg.95

9. 14-methyl-pentadecanoyl-ACP[acyl-carrier-protein] transferase
   14-methyl-pentadecanoyl-ACP + CoA <-> Acyl carrier protein + Fa6coa,Iso-C16:0 CoA Isohexadecanoyl-CoA  (cytosol)
   Genes: 85962.8.peg.95

10. 15-methyl-hexa-decanoyl-ACP[acyl-carrier-protein] transferase
   15-methyl-hexa-decanoyl-ACP + CoA <-> Acyl carrier protein + Fa11coa, Iso-C17:0 CoA Isoheptadecanoyl-CoA  (cytosol)
   Genes: 85962.8.peg.95

11. 13-methyl-tetra-decanoyl-ACP[acyl-carrier-protein] transferase
   13-methyl-tetra-decanoyl-ACP + CoA <-> Acyl carrier protein + Fa3coa,Iso-C15:0 CoA Isopentadecanoyl-CoA  (cytosol)
   Genes: 85962.8.peg.95

12. 12-methyl-tridecanoyl-ACP[acyl-carrier-protein] transferase
   12-methyl-tridecanoyl-ACP + CoA <-> Acyl carrier protein + Fa1coa,Iso-C14:0 CoA Isotetradecanoyl-CoA  (cytosol)
   Genes: 85962.8.peg.95

13. 3-methylbutanoyl-CoA[acyl-carrier-protein] transferase
   Acyl carrier protein + Isovaleryl-CoA <-> 3-methylbutanoyl-ACP,isovaleryl-ACP + CoA  (cytosol)
   Genes: 85962.8.peg.95

14. Hexadecanoyl-ACP[acyl-carrier-protein] transferase
   CoA + Palmitoyl-ACP (n-C16:0ACP) <-> Acyl carrier protein + Palmityl-CoA  (cytosol)
   Genes: 85962.8.peg.95

15. Stearyl-ACP[acyl-carrier-protein] transferase
   CoA + Octadecanoyl-ACP (n-C18:0ACP) <-> Acyl carrier protein + Stearoyl-CoA (n-C18:0CoA)  (cytosol)
   Genes: 85962.8.peg.95

16. Tetradecanoyl-ACP[acyl-carrier-protein] transferase
   CoA + Myristoyl-ACP (n-C14:0ACP) <-> Acyl carrier protein + Tetradecanoyl-CoA (n-C14:0CoA)  (cytosol)
   Genes: 85962.8.peg.95

17. Myristoyl-1-acylglycerol-3-phosphate O-acyltransferase
   1-tetradecanoyl-sn-glycerol 3-phosphate + Tetradecanoyl-CoA (n-C14:0CoA) -> CoA + 1,2-ditetradecanoyl-sn-glycerol 3-phosphate  (cytosol)
   Genes: 85962.8.peg.1411

18. Phospholipase A1 (phosphatidate, n-C14:0)
   H2O + 1,2-ditetradecanoyl-sn-glycerol 3-phosphate -> 2-tetradecanoyl-sn-glycerol 3-phosphate + Tetradecanoate (n-C14:0) + H+  (cytosol)
   Genes: 85962.8.peg.525

19. Phospholipase A2 (phosphatidate, n-C14:0)
   H2O + 1,2-ditetradecanoyl-sn-glycerol 3-phosphate -> 1-tetradecanoyl-sn-glycerol 3-phosphate + H+ + Tetradecanoate (n-C14:0)  (cytosol)
   Genes: 85962.8.peg.525

20. 1-tetradecanoyl-sn-glycerol 3-phosphate O-acyltransferase (n-C14:0), EC 2.3.1.51
   1-tetradecanoyl-sn-glycerol 3-phosphate + Myristoyl-ACP (n-C14:0ACP) -> Acyl carrier protein + 1,2-ditetradecanoyl-sn-glycerol 3-phosphate  (cytosol)
   Genes: 85962.8.peg.1411

21. CDP-diacylglycerol synthetase (n-C14:0), EC 2.7.7.41
   CTP + H+ + 1,2-ditetradecanoyl-sn-glycerol 3-phosphate -> CDP-1,2-ditetradecanoylglycerol + Diphosphate  (cytosol)
   Genes: 85962.8.peg.226

22. CDP-Diacylglycerol pyrophostatase (n-C14:0), EC 3.6.1.26
   CDP-1,2-ditetradecanoylglycerol + H2O -> CMP + 2 H+ + 1,2-ditetradecanoyl-sn-glycerol 3-phosphate  (cytosol)
   Genes: 85962.8.peg.903

23. Phosphatidylglycerol synthase (n-C14:0)
   CDP-1,2-ditetradecanoylglycerol + Glycerol 3-phosphate -> CMP + H+ + Phosphatidylglycerophosphate (ditetradecanoyl, n-C14:0)  (cytosol)
   Genes: 85962.8.peg.1064

24. Phosphatidylglycerol phosphate phosphatase (n-C14:0)
   H2O + Phosphatidylglycerophosphate (ditetradecanoyl, n-C14:0) -> Phosphatidylglycerol (ditetradecanoyl, n-C14:0) + phosphate  (cytosol)
   Genes: 85962.8.peg.769

25. Phospholipase A1 (phosphatidylglycerol, n-C14:0)
   H2O + Phosphatidylglycerol (ditetradecanoyl, n-C14:0) -> 2-Acyl-sn-glycero-3-phosphoglycerol (n-C14:0) + H+ + Tetradecanoate (n-C14:0)  (cytosol)
   Genes: 85962.8.peg.525

26. Phospholipase A2 (phosphatidylglycerol, n-C14:0)
   H2O + Phosphatidylglycerol (ditetradecanoyl, n-C14:0) -> 1-Acyl-sn-glycero-3-phosphoglycerol (n-C14:0) + H+ + Tetradecanoate (n-C14:0)  (cytosol)
   Genes: 85962.8.peg.525

27. Myristoyl-cardiolipin synthase
   2 Phosphatidylglycerol (ditetradecanoyl, n-C14:0) <-> Cardiolipin (tetratetradecanoyl, n-C14:0) + Glycerol  (cytosol)
   Genes: 85962.8.peg.200

28. Palmitoyl-cardiolipin synthase
   2 Phosphatidylglycerol (dihexadecanoyl, n-C16:0) <-> Cardiolipin (tetrahexadecanoyl, n-C16:0) + Glycerol  (cytosol)
   Genes: 85962.8.peg.200

29. Stearoyl-cardiolipin synthase
   2 Phosphatidylglycerol (dioctadecanoyl, n-C18:0) <-> Cardiolipin (tetraoctadecanoyl, n-C18:0) + Glycerol  (cytosol)
   Genes: 85962.8.peg.200

30. Anteisopentadecanoyl-cardiolipin synthase
   2 Phosphatidylglycerol (12-methyl-tetradecanoyl, anteiso-C15) <-> Cardiolipin (12-methyl-tetradecanoyl, anteiso-C15) + Glycerol  (cytosol)
   Genes: 85962.8.peg.200

31. Anteisoheptadecanoyl-cardiolipin synthase
   2 Phosphatidylglycerol (14-methyl-hexadecanoyl, anteiso-C17) <-> Cardiolipin (14-methyl-hexadecanoyl, anteiso-C17) + Glycerol  (cytosol)
   Genes: 85962.8.peg.200

32. Isotetradecanoyl-cardiolipin synthase
   2 Phosphatidylglycerol (12-methyltridecanoyl, iso-C14) <-> Cardiolipin (12-methyl-tridecanoyl, iso-C14) + Glycerol  (cytosol)
   Genes: 85962.8.peg.200

33. Isopentadecanoyl-cardiolipin synthase
   2 Phosphatidylglycerol (13-methyltetradecanoyl, iso-C15) <-> Cardiolipin (13-methyl-tetradecanoyl, iso-C15) + Glycerol  (cytosol)
   Genes: 85962.8.peg.200

34. Isohexadecanoyl-cardiolipin synthase
   2 Phosphatidylglycerol (14-methylpentadecanoyl, iso-C16) <-> Cardiolipin (14-methyl-pentadecanoyl, iso-C16) + Glycerol  (cytosol)
   Genes: 85962.8.peg.200

35. Isoheptadecanoyl-cardiolipin synthase
   2 Phosphatidylglycerol (15-methyl-hexadecanoyl, iso-C17) <-> Cardiolipin (15-methyl-hexadecanoyl, iso-C17) + Glycerol  (cytosol)
   Genes: 85962.8.peg.200

36. Phosphatidylserine syntase (n-C14:0)
   CDP-1,2-ditetradecanoylglycerol + L-serine -> CMP + H+ + Phosphatidylserine (ditetradecanoyl, n-C14:0)  (cytosol)
   Genes: 85962.8.peg.1120

37. Phosphatidylserine decarboxylase (n-C14:0)
   H+ + Phosphatidylserine (ditetradecanoyl, n-C14:0) -> CO2 + Phosphatidylethanolamine (ditetradecanoyl, n-C14:0)  (cytosol)
   Genes: 85962.8.peg.1421

38. Phospholipase A1 (phosphatidylethanolamine, n-C14:0)
   H2O + Phosphatidylethanolamine (ditetradecanoyl, n-C14:0) -> 2-Acyl-sn-glycero-3-phosphoethanolamine (n-C14:0) + H+ + Tetradecanoate (n-C14:0)  (cytosol)
   Genes: 85962.8.peg.525

39. Phospholipase A2 (phosphatidylethanolamine, n-C14:0)
   H2O + Phosphatidylethanolamine (ditetradecanoyl, n-C14:0) -> 1-Myristoylglycerophosphoethanolamine (C14:0 Pe) + H+ + Tetradecanoate (n-C14:0)  (cytosol)
   Genes: 85962.8.peg.525

40. Stearoyl-1-acylglycerol-3-phosphate O-acyltransferase
   1-octadecanoyl-sn-glycerol 3-phosphate + Stearoyl-CoA (n-C18:0CoA) -> CoA + 1,2-dioctadecanoyl-sn-glycerol 3-phosphate  (cytosol)
   Genes: 85962.8.peg.1411

41. Phospholipase A1 (phosphatidate, n-C18:0)
   H2O + 1,2-dioctadecanoyl-sn-glycerol 3-phosphate -> 2-octadecanoyl-sn-glycerol 3-phosphate + Octadecanoate (n-C18:0) + H+  (cytosol)
   Genes: 85962.8.peg.525

42. Phospholipase A1 (phosphatidylethanolamine, n-C18:0), reversed
   2-Acyl-sn-glycero-3-phosphoethanolamine (n-C18:0) + H+ + Octadecanoate (n-C18:0) -> H2O + Phosphatidylethanolamine (dioctadecanoyl, n-C18:0)  (cytosol)
   Genes: 85962.8.peg.525

43. Phospholipase A2 (phosphatidylethanolamine, n-C18:0)
   H2O + Phosphatidylethanolamine (dioctadecanoyl, n-C18:0) -> 1-Ocatdecanoyl-sn-glycero-3-phosphoethanolamine + H+ + Octadecanoate (n-C18:0)  (cytosol)
   Genes: 85962.8.peg.525

44. Phospholipase A2 (phosphatidate, n-C18:0)
   H2O + 1,2-dioctadecanoyl-sn-glycerol 3-phosphate -> 1-octadecanoyl-sn-glycerol 3-phosphate + H+ + Octadecanoate (n-C18:0)  (cytosol)
   Genes: 85962.8.peg.525

45. 1-octadecanoyl-sn-glycerol 3-phosphate O-acyltransferase (n-C18:0), EC 2.3.1.51
   1-octadecanoyl-sn-glycerol 3-phosphate + Octadecanoyl-ACP (n-C18:0ACP) -> Acyl carrier protein + 1,2-dioctadecanoyl-sn-glycerol 3-phosphate  (cytosol)
   Genes: 85962.8.peg.1411

46. CDP-diacylglycerol synthetase (n-C18:0), EC 2.7.7.41
   CTP + H+ + 1,2-dioctadecanoyl-sn-glycerol 3-phosphate -> CDP-1,2-dioctadecanoylglycerol + Diphosphate  (cytosol)
   Genes: 85962.8.peg.226

47. CDP-Diacylglycerol pyrophostatase (n-C18:0), EC 3.6.1.26
   CDP-1,2-dioctadecanoylglycerol + H2O -> CMP + 2 H+ + 1,2-dioctadecanoyl-sn-glycerol 3-phosphate  (cytosol)
   Genes: 85962.8.peg.903

48. Phosphatidylglycerol synthase (n-C18:0), EC 2.7.8.5
   CDP-1,2-dioctadecanoylglycerol + Glycerol 3-phosphate -> CMP + H+ + Phosphatidylglycerophosphate (dioctadecanoyl, n-C18:0)  (cytosol)
   Genes: 85962.8.peg.1064

49. Phosphatidylglycerol phosphate phosphatase (n-C18:0), EC 3.1.3.27
   H2O + Phosphatidylglycerophosphate (dioctadecanoyl, n-C18:0) -> Phosphatidylglycerol (dioctadecanoyl, n-C18:0) + phosphate  (cytosol)
   Genes: 85962.8.peg.769

50. Phospholipase A1 (phosphatidylglycerol, n-C18:0)
   H2O + Phosphatidylglycerol (dioctadecanoyl, n-C18:0) -> 2-Acyl-sn-glycero-3-phosphoglycerol (n-C18:0) + H+ + Octadecanoate (n-C18:0)  (cytosol)
   Genes: 85962.8.peg.525

51. Phospholipase A2 (phosphatidylglycerol, n-C18:0)
   H2O + Phosphatidylglycerol (dioctadecanoyl, n-C18:0) -> 1-Acyl-sn-glycero-3-phosphoglycerol (n-C18:0) + H+ + Octadecanoate (n-C18:0)  (cytosol)
   Genes: 85962.8.peg.525

52. Phosphatidylserine syntase (n-C18:0), EC 2.7.8.8
   CDP-1,2-dioctadecanoylglycerol + L-serine -> CMP + H+ + Phosphatidylserine (dioctadecanoyl, n-C18:0)  (cytosol)
   Genes: 85962.8.peg.1120

53. Phosphatidylserine decarboxylase (n-C18:0), EC 4.1.1.65
   H+ + Phosphatidylserine (dioctadecanoyl, n-C18:0) -> CO2 + Phosphatidylethanolamine (dioctadecanoyl, n-C18:0)  (cytosol)
   Genes: 85962.8.peg.1421

54. Palmitoyl-1-acylglycerol-3-phosphate O-acyltransferase
   1-hexadecanoyl-sn-glycerol 3-phosphate + Palmityl-CoA -> CoA + Phosphatidate-Bile-Pc-Pool  (cytosol)
   Genes: 85962.8.peg.1411

55. Phospholipase A1 (phosphatidate, n-C16:0)
   H2O + Phosphatidate-Bile-Pc-Pool -> 2-hexadecanoyl-sn-glycerol 3-phosphate + Hexadecanoate (n-C16:0) + H+  (cytosol)
   Genes: 85962.8.peg.525

56. Phospholipase A2 (phosphatidate, n-C16:0)
   H2O + Phosphatidate-Bile-Pc-Pool -> 1-hexadecanoyl-sn-glycerol 3-phosphate + H+ + Hexadecanoate (n-C16:0)  (cytosol)
   Genes: 85962.8.peg.525

57. 1-hexadecanoyl-sn-glycerol 3-phosphate O-acyltransferase (n-C16:0), EC 2.3.1.51
   1-hexadecanoyl-sn-glycerol 3-phosphate + Palmitoyl-ACP (n-C16:0ACP) -> Acyl carrier protein + Phosphatidate-Bile-Pc-Pool  (cytosol)
   Genes: 85962.8.peg.1411

58. CDP-diacylglycerol synthetase (n-C16:0), EC 2.7.7.41
   CTP + H+ + Phosphatidate-Bile-Pc-Pool -> CDP-1,2-dihexadecanoylglycerol + Diphosphate  (cytosol)
   Genes: 85962.8.peg.226

59. CDP-Diacylglycerol pyrophostatase (n-C16:0), EC 3.6.1.26
   CDP-1,2-dihexadecanoylglycerol + H2O -> CMP + 2 H+ + Phosphatidate-Bile-Pc-Pool  (cytosol)
   Genes: 85962.8.peg.903

60. Phosphatidylglycerol synthase (n-C16:0), EC 2.7.8.5
   CDP-1,2-dihexadecanoylglycerol + Glycerol 3-phosphate -> CMP + H+ + Phosphatidylglycerophosphate (dihexadecanoyl, n-C16:0)  (cytosol)
   Genes: 85962.8.peg.1064

61. Phosphatidylglycerol phosphate phosphatase (n-C16:0), EC 3.1.3.27
   H2O + Phosphatidylglycerophosphate (dihexadecanoyl, n-C16:0) -> Phosphatidylglycerol (dihexadecanoyl, n-C16:0) + phosphate  (cytosol)
   Genes: 85962.8.peg.769

62. Phospholipase A1 (phosphatidylglycerol, n-C16:0)
   H2O + Phosphatidylglycerol (dihexadecanoyl, n-C16:0) -> 2-Acyl-sn-glycero-3-phosphoglycerol (n-C16:0) + H+ + Hexadecanoate (n-C16:0)  (cytosol)
   Genes: 85962.8.peg.525

63. Phospholipase A2 (phosphatidylglycerol, n-C16:0)
   H2O + Phosphatidylglycerol (dihexadecanoyl, n-C16:0) -> 1-Acyl-sn-glycero-3-phosphoglycerol (n-C16:0) + H+ + Hexadecanoate (n-C16:0)  (cytosol)
   Genes: 85962.8.peg.525

64. Phosphatidylserine syntase (n-C16:0), EC 2.7.8.8
   CDP-1,2-dihexadecanoylglycerol + L-serine -> CMP + H+ + Phosphatidylserine (dihexadecanoyl, n-C16:0)  (cytosol)
   Genes: 85962.8.peg.1120

65. Phosphatidylserine decarboxylase (n-C16:0), EC 4.1.1.65
   H+ + Phosphatidylserine (dihexadecanoyl, n-C16:0) -> CO2 + 1,2-Dihexadecanoyl-sn-glycerol 3-phosphatydiletanolamine  (cytosol)
   Genes: 85962.8.peg.1421

66. Phospholipase A2 (phosphatidylethanolamine, n-C16:0)
   H2O + 1,2-Dihexadecanoyl-sn-glycerol 3-phosphatydiletanolamine -> 1-Hexadecanoyl-sn-glycero-3-phosphoethanolamine + H+ + Hexadecanoate (n-C16:0)  (cytosol)
   Genes: 85962.8.peg.525

67. Isotetradecanoyl-1-acylglycerol-3-phosphate O-acyltransferase
   1-isotetradecanoyl-sn-glycerol 3-phosphate (12-methyl-tridecanoyl, iso-C14) + Fa1coa,Iso-C14:0 CoA Isotetradecanoyl-CoA -> CoA + H+ + 1,2-diisotetradecanoyl-sn-glycerol 3-phosphate (12-methyl-tridecanoyl, iso-C14)  (cytosol)
   Genes: 85962.8.peg.1411

68. Isotetradecanoyl-phosphatidate cytidylyltransferase
   CTP + H+ + 1,2-diisotetradecanoyl-sn-glycerol 3-phosphate (12-methyl-tridecanoyl, iso-C14) -> CDP-1,2-diisotetradecanoylglycerol (12-methyl-tridecanoyl, iso-C14) + Diphosphate  (cytosol)
   Genes: 85962.8.peg.226

69. Isotetradecanoyl-CDPdiacylglycerolsn-glycerol-3-phosphate 3-phosphatidyltransferase
   CDP-1,2-diisotetradecanoylglycerol (12-methyl-tridecanoyl, iso-C14) + Glycerol 3-phosphate -> CMP + H+ + Phosphatidylglycerophosphate (12-methyltridecanoyl, iso-C14)  (cytosol)
   Genes: 85962.8.peg.1064

70. Isotetradecanoyl-Phosphatidylglycerophosphate phosphohydrolase
   H2O + Phosphatidylglycerophosphate (12-methyltridecanoyl, iso-C14) -> Phosphatidylglycerol (12-methyltridecanoyl, iso-C14) + phosphate  (cytosol)
   Genes: 85962.8.peg.769

71. Isotetradecanoyl-CDPdiacylglycerol-serine O-phosphatidyltransferase
   CDP-1,2-diisotetradecanoylglycerol (12-methyl-tridecanoyl, iso-C14) + L-serine -> CMP + H+ + Phosphatidylserine (12-methyl-tridecanoyl, iso-C14)  (cytosol)
   Genes: 85962.8.peg.1120

72. Isotetradecanoyl-phosphatidylserine decarboxylase
   H+ + Phosphatidylserine (12-methyl-tridecanoyl, iso-C14) -> CO2 + Phosphatidylethanolamine (12-methyl-tridecanoyl, iso-C14)  (cytosol)
   Genes: 85962.8.peg.1421

73. Isotetradecanoyl-glycerol-3-phosphate O-acyltransferase
   Glycerol 3-phosphate + H+ + Fa1coa,Iso-C14:0 CoA Isotetradecanoyl-CoA -> 1-isotetradecanoyl-sn-glycerol 3-phosphate (12-methyl-tridecanoyl, iso-C14) + CoA  (cytosol)
   Genes: 85962.8.peg.1585 and 85962.8.peg.211

74. Isopentadecanoyl-1-acylglycerol-3-phosphate O-acyltransferase
   1-isopentadecanoyl-sn-glycerol 3-phosphate (13-methyl-tetradecanoyl, iso-C15) + Fa3coa,Iso-C15:0 CoA Isopentadecanoyl-CoA -> CoA + H+ + 1,2-diisopentadecanoyl-sn-glycerol 3-phosphate (13-methyl-tetradecanoyl, iso-C15)  (cytosol)
   Genes: 85962.8.peg.1411

75. Isopentadecanoyl-phosphatidate cytidylyltransferase
   CTP + H+ + 1,2-diisopentadecanoyl-sn-glycerol 3-phosphate (13-methyl-tetradecanoyl, iso-C15) -> CDP-1,2-diisopentadecanoylglycerol (13-methyl-tetradecanoyl, iso-C15) + Diphosphate  (cytosol)
   Genes: 85962.8.peg.226

76. Isopentadecanoyl-CDPdiacylglycerolsn-glycerol-3-phosphate 3-phosphatidyltransferase
   CDP-1,2-diisopentadecanoylglycerol (13-methyl-tetradecanoyl, iso-C15) + Glycerol 3-phosphate -> CMP + H+ + Phosphatidylglycerophosphate (13-methyltetradecanoyl, iso-C15)  (cytosol)
   Genes: 85962.8.peg.1064

77. Isopentadecanoyl-Phosphatidylglycerophosphate phosphohydrolase
   H2O + Phosphatidylglycerophosphate (13-methyltetradecanoyl, iso-C15) -> Phosphatidylglycerol (13-methyltetradecanoyl, iso-C15) + phosphate  (cytosol)
   Genes: 85962.8.peg.769

78. Isopentadecanoyl-CDPdiacylglycerol-serine O-phosphatidyltransferase
   CDP-1,2-diisopentadecanoylglycerol (13-methyl-tetradecanoyl, iso-C15) + L-serine -> CMP + H+ + Phosphatidylserine (13-methyl-tetradecanoyl, iso-C15)  (cytosol)
   Genes: 85962.8.peg.1120

79. Isopentadecanoyl-phosphatidylserine decarboxylase
   H+ + Phosphatidylserine (13-methyl-tetradecanoyl, iso-C15) -> CO2 + Phosphatidylethanolamine (13-methyl-tetradecanoyl, iso-C15)  (cytosol)
   Genes: 85962.8.peg.1421

80. Isopentadecanoyl-glycerol-3-phosphate O-acyltransferase
   Glycerol 3-phosphate + H+ + Fa3coa,Iso-C15:0 CoA Isopentadecanoyl-CoA -> 1-isopentadecanoyl-sn-glycerol 3-phosphate (13-methyl-tetradecanoyl, iso-C15) + CoA  (cytosol)
   Genes: 85962.8.peg.1585 and 85962.8.peg.211

81. Isoheptadecanoyl-1-acylglycerol-3-phosphate O-acyltransferase
   1-isoheptadecanoyl-sn-glycerol 3-phosphate (15-methyl-hexadecanoyl, iso-C17) + Fa11coa, Iso-C17:0 CoA Isoheptadecanoyl-CoA -> CoA + 1,2-diisoheptadecanoyl-sn-glycerol 3-phosphate (15-methyl-hexadecanoyl, iso-C17)  (cytosol)
   Genes: 85962.8.peg.1411

82. Isoheptadecanoyl-phosphatidate cytidylyltransferase
   CTP + H+ + 1,2-diisoheptadecanoyl-sn-glycerol 3-phosphate (15-methyl-hexadecanoyl, iso-C17) -> CDP-1,2-diisoheptadecanoylglycerol (15-methyl-hexadecanoyl, iso-C17) + Diphosphate  (cytosol)
   Genes: 85962.8.peg.226

83. Isoheptadecanoyl-CDPdiacylglycerolsn-glycerol-3-phosphate 3-phosphatidyltransferase
   CDP-1,2-diisoheptadecanoylglycerol (15-methyl-hexadecanoyl, iso-C17) + Glycerol 3-phosphate -> CMP + H+ + Phosphatidylglycerophosphate (15-methyl-hexadecanoyl, iso-C17)  (cytosol)
   Genes: 85962.8.peg.1064

84. Isoheptadecanoyl-Phosphatidylglycerophosphate phosphohydrolase
   H2O + Phosphatidylglycerophosphate (15-methyl-hexadecanoyl, iso-C17) -> Phosphatidylglycerol (15-methyl-hexadecanoyl, iso-C17) + phosphate  (cytosol)
   Genes: 85962.8.peg.769

85. Isoheptadecanoyl-CDPdiacylglycerol-serine O-phosphatidyltransferase
   CDP-1,2-diisoheptadecanoylglycerol (15-methyl-hexadecanoyl, iso-C17) + L-serine -> CMP + H+ + Phosphatidylserine (15-methyl-hexadecanoyl, iso-C17)  (cytosol)
   Genes: 85962.8.peg.1120

86. Isoheptadecanoyl-phosphatidylserine decarboxylase
   H+ + Phosphatidylserine (15-methyl-hexadecanoyl, iso-C17) -> CO2 + Phosphatidylethanolamine (15-methyl-hexadecanoyl, iso-C17)  (cytosol)
   Genes: 85962.8.peg.1421

87. Isoheptadecanoyl-glycerol-3-phosphate O-acyltransferase
   Glycerol 3-phosphate + Fa11coa, Iso-C17:0 CoA Isoheptadecanoyl-CoA -> 1-isoheptadecanoyl-sn-glycerol 3-phosphate (15-methyl-hexadecanoyl, iso-C17) + CoA  (cytosol)
   Genes: 85962.8.peg.1585 and 85962.8.peg.211

88. Isohexadecanoyl-1-acylglycerol-3-phosphate O-acyltransferase
   1-isohexadecanoyl-sn-glycerol 3-phosphate (14-methyl-pentadecanoyl, iso-C16) + Fa6coa,Iso-C16:0 CoA Isohexadecanoyl-CoA -> CoA + H+ + 1,2-diisohexadecanoyl-sn-glycerol 3-phosphate (14-methyl-pentadecanoyl, iso-C16)  (cytosol)
   Genes: 85962.8.peg.1411

89. Isohexadecanoyl-phosphatidate cytidylyltransferase
   CTP + H+ + 1,2-diisohexadecanoyl-sn-glycerol 3-phosphate (14-methyl-pentadecanoyl, iso-C16) -> CDP-1,2-diisohexadecanoylglycerol (14-methyl-pentadecanoyl, iso-C16) + Diphosphate  (cytosol)
   Genes: 85962.8.peg.226

90. Isohexadecanoyl-CDPdiacylglycerolsn-glycerol-3-phosphate 3-phosphatidyltransferase
   CDP-1,2-diisohexadecanoylglycerol (14-methyl-pentadecanoyl, iso-C16) + Glycerol 3-phosphate -> CMP + H+ + Phosphatidylglycerophosphate (14-methylpentadecanoyl, iso-C16)  (cytosol)
   Genes: 85962.8.peg.1064

91. Isohexadecanoyl-Phosphatidylglycerophosphate phosphohydrolase
   H2O + Phosphatidylglycerophosphate (14-methylpentadecanoyl, iso-C16) -> Phosphatidylglycerol (14-methylpentadecanoyl, iso-C16) + phosphate  (cytosol)
   Genes: 85962.8.peg.769